Clostridioides difficile 630_GCF_000009205.2.seed (wupeng1998/PEAR): Terpenoid backbone biosynthesis
Organism: Clostridioides difficile 630
12 reactions and 7 genes.
The model file names no subsystems; reactions are grouped by the subsystem or pathway that their identifiers have in BiGG, VMH, KEGG or MetaCyc, so a group may be only a fragment of its pathway.

- NADP + 2-C-methyl-D-erythritol4-phosphate <=> NADPH + H+ + 1-deoxy-D-xylulose5-phosphate in the cytosol. 1-Deoxy-D-xylulose-5-phosphate isomeroreductase (EC 1.1.1.267), encoded by WP_011861463.1.
- CTP + 2-C-methyl-D-erythritol4-phosphate => PPi + 4--cytidine5-diphospho-2-C-methyl-D-erythritol in the cytosol. CTP: 2-C-Methyl-D-erythritol 4-phosphate cytidylyltransferase (EC 2.7.7.60), encoded by WP_011860629.1.
- ATP + 4--cytidine5-diphospho-2-C-methyl-D-erythritol => ADP + H+ + 2-phospho-4--cytidine5-diphospho-2-C-methyl-D-erythritol in the cytosol. ATP:4-(Cytidine 5'-diphospho)-2-C-methyl-D-erythritol 2-phosphotransferase (EC 2.7.1.148), encoded by ispE.
- 2-phospho-4--cytidine5-diphospho-2-C-methyl-D-erythritol <=> CMP + 2-C-methyl-D-erythritol2-4-cyclodiphosphate in the cytosol. 2-Phospho-4-(cytidine 5'-diphospho)-2-C-methyl-D-erythritol CMP-lyase (cyclizing) (EC 4.6.1.12), encoded by ispF.
- 2 H+ + 2-C-methyl-D-erythritol2-4-cyclodiphosphate + 2 Reducedferredoxin => H2O + 1-Hydroxy-2-methyl-2-butenyl 4-diphosphate + 2 Oxidizedferredoxin in the cytosol. (E)-4-hydroxy-3-methylbut-2-en-1-yl-diphosphate:oxidized ferredoxinoxidoreductase (hydrating) (EC 1.17.7.1), no gene assigned.
- NADH + H+ + 1-Hydroxy-2-methyl-2-butenyl 4-diphosphate => H2O + NAD + DMAPP in the cytosol. 1-hydroxy-2-methyl-2-(E)-butenyl 4-diphosphate reductase (dmpp) (EC 1.17.1.2), encoded by KNZ77_RS08990.
- Isopentenyldiphosphate + DMAPP => PPi + H+ + Geranyldiphosphate in the cytosol. Dimethylallyl-diphosphate:isopentenyl-diphosphate (EC 2.5.1.1), no gene assigned.
- Isopentenyldiphosphate + Geranyldiphosphate => PPi + H+ + Farnesyldiphosphate in the cytosol. Geranyl-diphosphate:isopentenyl-diphosphate geranyltrans-transferase (EC 2.5.1.10), encoded by WP_009888951.1.
- 4 Isopentenyldiphosphate + Farnesyldiphosphate => 4 PPi + 4 H+ + all-trans-Heptaprenyl diphosphate in the cytosol. (2E,6E)-farnesyl-diphosphate:isopentenyl-diphosphate farnesyltranstransferase (adding 4 isopentenyl units) (EC 2.5.1.30), encoded by KNZ77_RS16640.
- 5 Isopentenyldiphosphate + Farnesyldiphosphate => 5 PPi + 5 H+ + Farnesylfarnesylgeraniol in the cytosol. (2E,6E)-farnesyl-diphosphate:isopentenyl-diphosphate farnesyltranstransferase (adding 5 isopentenyl units) (EC 2.5.1.90), no gene assigned.
- NADPH + H+ + 1-Hydroxy-2-methyl-2-butenyl 4-diphosphate => H2O + NADP + Isopentenyldiphosphate in the cytosol. isopentenyl-diphosphate:NAD(P)+ oxidoreductase (EC 1.17.1.2), encoded by KNZ77_RS08990.
- 7 Isopentenyldiphosphate + trans,trans,cis-Geranylgeranyl diphosphate => 7 PPi + 7 H+ + Bactoprenyl diphosphate in the cytosol. (2E,6E)-farnesyl-diphosphate:isopentenyl-diphosphate cistransferase (adding 8 isopentenyl units) (EC 2.5.1.31), no gene assigned.